One subsystem of Mergem of draft translated to metanetx (mergem v1.1.0) (natJimenez/eukaryo_methods), a genome-scale metabolic model of an organism or community that the file does not name: 5 reactions and 8 genes.
The model file names no subsystems; reactions are grouped by the subsystem or pathway that their identifiers have in BiGG, VMH, KEGG or MetaCyc, so a group may be only a fragment of its pathway.

- 2 ATP + hydrogencarbonate + ammonium -> 2 ADP + phosphate + carbamoyl phosphate + 2 H+ in the cytosol. ammonia-dependent carbamoyl-phosphate synthase, encoded by gp_EGV__NINE____ONE____NINE____FOUR____TWO______FOUR____SIX______ONE__ or gp_EGV__NINE____FIVE____EIGHT____SEVEN____ONE______FOUR____SIX______ONE__.
- L-ornithine + carbamoyl phosphate <-> H+ + L-citrulline + phosphate in the cytosol. ornithine carbamoyltransferase, encoded by gp_EGV__NINE____SIX____FIVE____FOUR____THREE______FOUR____SIX______ONE__.
- L-aspartate + L-citrulline + ATP -> H+ + L-arginino-succinate + diphosphate + AMP in the cytosol. argininosuccinate synthase, encoded by gp_EGW__ONE____FOUR____FIVE____EIGHT____SIX______FOUR____SIX______ONE__ or gp_EGW__ONE____FOUR____ZERO____SIX____ZERO______FOUR____SIX______ONE__.
- L-arginino-succinate <-> fumarate + L-arginine in the cytosol. argininosuccinate lyase, encoded by gp_EGW__ONE____TWO____SIX____SIX____SIX______FOUR____SIX______ONE__.
- H2O + L-arginine <-> urea + L-ornithine in the cytosol. arginase, encoded by gp_EGW__ZERO____THREE____FIVE____TWO____ONE______FOUR____SIX______ONE__ or gp_EGV__NINE____ONE____EIGHT____SIX____FIVE______FOUR____SIX______ONE__.

Genes: gp_EGW__ZERO____THREE____FIVE____TWO____ONE______FOUR____SIX______ONE__, gp_EGV__NINE____ONE____EIGHT____SIX____FIVE______FOUR____SIX______ONE__, gp_EGW__ONE____TWO____SIX____SIX____SIX______FOUR____SIX______ONE__, gp_EGW__ONE____FOUR____FIVE____EIGHT____SIX______FOUR____SIX______ONE__, gp_EGW__ONE____FOUR____ZERO____SIX____ZERO______FOUR____SIX______ONE__, gp_EGV__NINE____SIX____FIVE____FOUR____THREE______FOUR____SIX______ONE__, gp_EGV__NINE____ONE____NINE____FOUR____TWO______FOUR____SIX______ONE__, gp_EGV__NINE____FIVE____EIGHT____SEVEN____ONE______FOUR____SIX______ONE__

Subsystem: urea cycle